Path2Models BMID000000142057: Nitrogen metabolism
Organism: Propionibacterium acnes 6609
18 reactions and 13 genes.
The model assigns no subsystems; reactions are grouped by the KEGG pathway of their KEGG reaction, so a group may be only a fragment of its pathway. Arrows are two-way because the pipeline did not curate directions.

1. L-Glutamate:ammonia ligase (ADP-forming), EC 6.3.1.2
   H(+) + L-glutamine zwitterion + ADP + phosphate <=> NH4(+) + ATP + L-glutamate  (intracellular)
   Genes: TIB1ST10_03420 or TIB1ST10_03455

2. L-Glutamate:NADP+ oxidoreductase (transaminating), EC 1.4.1.13
   H(+) + 2-oxoglutarate + L-glutamine zwitterion + NADPH <=> NADP(+) + 2 L-glutamate  (intracellular)
   Genes: TIB1ST10_05820 or TIB1ST10_05825 or TIB1ST10_06835 or TIB1ST10_07780

3. L-glutamate:NAD+ oxidoreductase (transaminating), EC 1.4.1.14
   H(+) + NADH(2-) + 2-oxoglutarate + L-glutamine zwitterion <=> NAD(+) + 2 L-glutamate  (intracellular)
   Genes: TIB1ST10_05820 or TIB1ST10_05825 or TIB1ST10_06835 or TIB1ST10_07780

4. L-glutamate:NAD+ oxidoreductase (deaminating), EC 1.4.1.2, 1.4.1.3, 1.4.1.4
   H2O + NAD(+) + L-glutamate <=> H(+) + NADH(2-) + NH4(+) + 2-oxoglutarate  (intracellular)
   Genes: TIB1ST10_06835 or TIB1ST10_07780 or TIB1ST10_05820 or TIB1ST10_05825

5. L-Glutamate:NADP+ oxidoreductase (deaminating), EC 1.4.1.13, 1.4.1.2, 1.4.1.3, 1.4.1.4
   H2O + NADP(+) + L-glutamate <=> H(+) + NH4(+) + 2-oxoglutarate + NADPH  (intracellular)
   Genes: TIB1ST10_07780 or TIB1ST10_05820 or TIB1ST10_05825 or TIB1ST10_06835

6. Carbon-dioxide:ammonia ligase (ADP-forming,carbamate-phosphorylating), EC 6.3.4.16
   3 H(+) + carbamoyl phosphate(2-) + 2 ADP + phosphate <=> CO(2) + NH4(+) + H2O + 2 ATP  (intracellular)
   Genes: TIB1ST10_03020

7. R09809, EC 1.7.1.14
   H2O + dinitrogen oxide <=> NH4(+) + nitric oxide  (intracellular)
   Genes: TIB1ST10_10055

8. nitric-oxide:ferricytochrome-c oxidoreductase, EC 1.7.2.1
   H2O + nitric oxide + ferricytochrome c <=> H(+) + nitrite + ferrocytochrome c  (intracellular)
   Genes: TIB1ST10_00475

9. nitrous-oxide:ferricytochrome-c oxidoreductase, EC 1.7.2.5
   H2O + 2 ferricytochrome c + dinitrogen oxide <=> 2 H(+) + 2 nitric oxide + 2 ferrocytochrome c  (intracellular)
   Genes: TIB1ST10_10055

10. nitric-oxide:oxidized azurin oxidoreductase, EC 1.7.2.1
   H2O + nitric oxide + an oxidized azurin <=> H(+) + nitrite + a reduced azurin  (intracellular)
   Genes: TIB1ST10_00475

11. nitrite:acceptor oxidoreductase, EC 1.7.99.4
   nitrite + H2O + an oxidized electron acceptor <=> nitrate + AH2  (intracellular)
   Genes: TIB1ST10_02610 or TIB1ST10_02615 or TIB1ST10_02620 or TIB1ST10_02625

12. nitrite:ferredoxin oxidoreductase, EC 1.7.7.2
   nitrite + 2 oxidized ferredoxin + H2O <=> 2 reduced ferredoxin + nitrate  (intracellular)
   Genes: TIB1ST10_02610 or TIB1ST10_02615 or TIB1ST10_02620 or TIB1ST10_02625

13. nitrite:NAD+ oxidoreductase, EC 1.17.3.2, 1.7.1.1, 1.7.1.2
   H(+) + NADH(2-) + nitrate <=> nitrite + H2O + NAD(+)  (intracellular)
   Genes: TIB1ST10_02610 or TIB1ST10_02615 or TIB1ST10_02620 or TIB1ST10_02625

14. nitrous-oxide:NAD+ oxidoreductase, EC 1.7.1.14, 1.7.2.5, 1.7.99.7
   H2O + dinitrogen oxide + NAD(+) <=> H(+) + NADH(2-) + 2 nitric oxide  (intracellular)
   Genes: TIB1ST10_10055

15. nitrous-oxide:NADP+ oxidoreductase, EC 1.7.1.14, 1.7.2.5
   H2O + NADP(+) + dinitrogen oxide <=> H(+) + 2 nitric oxide + NADPH  (intracellular)
   Genes: TIB1ST10_10055

16. R09808, EC 1.7.1.14
   dinitrogen oxide + dinitrogen <=> hydrogen azide + nitric oxide  (intracellular)
   Genes: TIB1ST10_10055

17. nitrite:NADP+ oxidoreductase, EC 1.7.1.1, 1.7.1.2, 1.7.1.3
   H(+) + nitrate + NADPH <=> nitrite + H2O + NADP(+)  (intracellular)
   Genes: TIB1ST10_02610 or TIB1ST10_02615 or TIB1ST10_02620 or TIB1ST10_02625

18. ATP:carbamate phosphotransferase, EC 2.7.2.2, 6.3.4.16
   ATP + carbamate <=> carbamoyl phosphate(2-) + ADP  (intracellular)
   Genes: TIB1ST10_03020